Cardiolipin Biosynthesis CL(a-13:0/a-17:0/i-20:0/i-14:0) (SMP0044547, PW045451)

Organism: Homo sapiens
Category: Disease

Description
Cardiolipin (CL) is an important component of the inner mitochondrial membrane where it constitutes about 20% of the total lipid composition. It is essential for the optimal function of numerous enzymes that are involved in mitochondrial energy metabolism. (Wikipedia) Cardiolipin biosynthesis occurs mainly in the mitochondria, but there also exists an alternative synthesis route for CDP-diacylglycerol that takes place in the endoplasmic reticulum. This second route may supplement this pathway. All membrane-localized enzymes are coloured dark green in the image. First, dihydroxyacetone phosphate (or glycerone phosphate) from glycolysis is used by the cytosolic enzyme glycerol-3-phosphate dehydrogenase [NAD(+)] to synthesize sn-glycerol 3-phosphate. Second, the mitochondrial outer membrane enzyme glycerol-3-phosphate acyltransferase esterifies an acyl-group to the sn-1 position of sn-glycerol 3-phosphate to form 1-acyl-sn-glycerol 3-phosphate (lysophosphatidic acid or LPA). Third, the enzyme 1-acyl-sn-glycerol-3-phosphate acyltransferase converts LPA into phosphatidic acid (PA or 1,2-diacyl-sn-glycerol 3-phosphate) by esterifying an acyl-group to the sn-2 position of the glycerol backbone. PA is then transferred to the inner mitochondrial membrane to continue cardiolipin synthesis. Fourth, magnesium-dependent phosphatidate cytidylyltransferase catalyzes the conversion of PA into CDP-diacylglycerol. Fifth, CDP-diacylglycerol--glycerol-3-phosphate 3-phosphatidyltransferase synthesizes phosphatidylglycerophosphate (PGP). Sixth, phosphatidylglycerophosphatase and protein-tyrosine phosphatase dephosphorylates PGP to form phosphatidylglycerol (PG). Last, cardiolipin synthase catalyzes the synthesis of cardiolipin by transferring a phosphatidyl group from a second CDP-diacylglycerol to PG. It requires a divalent metal cation cofactor. Newly synthesized cardiolipins undergo remodeling, a process carried out by the enzyme tafazzin. A mutated tafazzin gene disrupts this post-synthetic remodeling and causes Barth syndrome (BTHS), an X-linked human disease (PMID: 16973164). BTHS patients seem to lack acyl specificity and consequently, many potential cardiolipin species can exist (PMID: 16226238).

Steps
1. NADH + Dihydroxyacetone phosphate + Hydrogen Ion => NAD + Glycerol 3-phosphate; enzyme: Glycerol-3-phosphate dehydrogenase [NAD(+)], cytoplasmic (GPD1)
2. Anteisotridecanoyl-CoA + Glycerol 3-phosphate => Coenzyme A + LPA(a-13:0/0:0); enzyme: Glycerol-3-phosphate acyltransferase 1, mitochondrial (GPAM)
3. Anteisoheptadecanoyl-CoA + LPA(a-13:0/0:0) => Coenzyme A + PA(a-13:0/a-17:0); enzyme: 1-acyl-sn-glycerol-3-phosphate acyltransferase epsilon (AGPAT5)
4. Cytidine triphosphate + PA(a-13:0/a-17:0) => CDP-DG(a-13:0/a-17:0) + Pyrophosphate; enzyme: Phosphatidate cytidylyltransferase 2 (CDS2); EC 2.7.7.41
5. CDP-DG(a-13:0/a-17:0) + Glycerol 3-phosphate => Cytidine monophosphate + PGP(a-13:0/a-17:0); enzyme: CDP-diacylglycerol--glycerol-3-phosphate 3-phosphatidyltransferase, mitochondrial (PGS1); EC 2.7.8.5
6. Water + PGP(a-13:0/a-17:0) => PG(a-13:0/a-17:0) + Phosphate; enzyme: Phosphatidylglycerophosphatase and protein-tyrosine phosphatase 1 (PTPMT1)
7. PG(a-13:0/a-17:0) + CDP-DG(i-20:0/i-14:0) => Cytidine monophosphate + CL(a-13:0/a-17:0/i-20:0/i-14:0); enzyme: Cardiolipin synthase (CRLS1)

Linked pathways
Glycolysis via Dihydroxyacetone phosphate

Proteins
Phosphatidate cytidylyltransferase 2 (CDS2, O95674); Cardiolipin synthase (CRLS1, Q9UJA2); CDP-diacylglycerol--glycerol-3-phosphate 3-phosphatidyltransferase, mitochondrial (PGS1, Q32NB8); Glycerol-3-phosphate acyltransferase 1, mitochondrial (GPAM, Q9HCL2); Glycerol-3-phosphate dehydrogenase [NAD(+)], cytoplasmic (GPD1, P21695); Phosphatidylglycerophosphatase and protein-tyrosine phosphatase 1 (PTPMT1, Q8WUK0); 1-acyl-sn-glycerol-3-phosphate acyltransferase epsilon (AGPAT5, Q9NUQ2)

Metabolites
Anteisoheptadecanoyl-CoA; Anteisotridecanoyl-CoA; CDP-DG(a-13:0/a-17:0); CDP-DG(i-20:0/i-14:0); CL(a-13:0/a-17:0/i-20:0/i-14:0); Coenzyme A; Cytidine monophosphate; Cytidine triphosphate; Dihydroxyacetone phosphate; Glycerol 3-phosphate; Hydrogen Ion; LPA(a-13:0/0:0); NAD; NADH; PA(a-13:0/a-17:0); PG(a-13:0/a-17:0); PGP(a-13:0/a-17:0); Phosphate; Pyrophosphate; Water

References
PMID 16678169, PMID 21173190, PMID 22409430, PMID 18238778, PMID 16460752, PMID 24549054, PMID 7772607, PMID 14702039, PMID 17974005